One subsystem of SRR22360815_bin.4 (ParkinsonLab/Chicken_microbiome), a genome-scale metabolic model of an organism or community that the file does not name: 33 reactions and 1 gene.

1. Butanoate:CoA ligase (AMP-forming), EC 6.2.1.2, 6.2.1.3
   ATP + CoA + Butyrate → PPi + H+ + AMP + Butyryl-CoA  (cytosol)
   Genes: k141_41275_1742_87
   KEGG R01176; MetaNetX MNXR106852

2. Palmitate:CoA ligase (AMP-forming), EC 6.2.1.2, 6.2.1.3
   ATP + CoA + Palmitate → PPi + H+ + AMP + Palmitoyl-CoA  (cytosol)
   Genes: k141_41275_1742_87
   KEGG R01280; MetaNetX MNXR99153

3. FACOAL140(ISO), EC 6.2.1.2, 6.2.1.3
   ATP + CoA + fa1 → PPi + AMP + fa1coa  (cytosol)
   Genes: k141_41275_1742_87

4. FACOAL150(anteiso), EC 6.2.1.2, 6.2.1.3
   ATP + CoA + fa4 → PPi + AMP + fa4coa  (cytosol)
   Genes: k141_41275_1742_87

5. FACOAL150(ISO), EC 6.2.1.2, 6.2.1.3
   ATP + CoA + fa3 → PPi + AMP + fa3coa  (cytosol)
   Genes: k141_41275_1742_87

6. FACOAL160(ISO), EC 6.2.1.2, 6.2.1.3
   ATP + CoA + fa6 → PPi + AMP + fa6coa  (cytosol)
   Genes: k141_41275_1742_87

7. FACOAL170(anteiso), EC 6.2.1.2, 6.2.1.3
   ATP + CoA + fa12 → PPi + AMP + fa12coa  (cytosol)
   Genes: k141_41275_1742_87

8. FACOAL170(ISO), EC 6.2.1.2, 6.2.1.3
   ATP + CoA + fa11 → PPi + AMP + fa11coa  (cytosol)
   Genes: k141_41275_1742_87

9. acyl-coenzyme A ligase, EC 6.2.1.2, 6.2.1.3
   ATP + CoA + Myristic acid → PPi + H+ + AMP + Myristoyl-CoA  (cytosol)
   Genes: k141_41275_1742_87

10. fatty-acid-CoA ligase (decanoate transport via vectoral Co-A coupling), EC 6.2.1.2, 6.2.1.3
   ATP [cytosol] + CoA [cytosol] + H+ [extracellular space] + Decanoate [extracellular space] → PPi [cytosol] + 2 H+ [cytosol] + AMP [cytosol] + Decanoyl-CoA [cytosol]
   Genes: k141_41275_1742_87

11. fatty-acid-CoA ligase (dodecanoate transport via vectoral Co-A coupling), EC 6.2.1.2, 6.2.1.3
   ATP [cytosol] + CoA [cytosol] + H+ [extracellular space] + ddca [extracellular space] → PPi [cytosol] + 2 H+ [cytosol] + AMP [cytosol] + Lauroyl-CoA [cytosol]
   Genes: k141_41275_1742_87

12. fatty-acid-CoA ligase (tetradecanoate transport via vectoral Co-A coupling), EC 6.2.1.2, 6.2.1.3
   ATP [cytosol] + CoA [cytosol] + H+ [extracellular space] + Myristic acid [extracellular space] → PPi [cytosol] + 2 H+ [cytosol] + AMP [cytosol] + Myristoyl-CoA [cytosol]
   Genes: k141_41275_1742_87

13. fatty-acid-CoA ligase (tetradecenoate transport via vectoral Co-A coupling), EC 6.2.1.2, 6.2.1.3
   ATP [cytosol] + CoA [cytosol] + H+ [extracellular space] + tetradecenoate [extracellular space] → PPi [cytosol] + H+ [cytosol] + AMP [cytosol] + Tetradecenoyl-CoA [cytosol]
   Genes: k141_41275_1742_87

14. fatty-acid-CoA ligase (hexadecanoate transport via vectoral Co-A coupling), EC 6.2.1.2, 6.2.1.3
   ATP [cytosol] + CoA [cytosol] + H+ [extracellular space] + Palmitate [extracellular space] → PPi [cytosol] + 2 H+ [cytosol] + AMP [cytosol] + Palmitoyl-CoA [cytosol]
   Genes: k141_41275_1742_87

15. fatty-acid-CoA ligase (hexadecenoate transport via vectoral Co-A coupling), EC 6.2.1.2, 6.2.1.3
   ATP [cytosol] + CoA [cytosol] + H+ [extracellular space] + hexadecenoate [extracellular space] → PPi [cytosol] + H+ [cytosol] + AMP [cytosol] + Hexadecenoyl-CoA [cytosol]
   Genes: k141_41275_1742_87

16. fatty-acid-CoA ligase (octadecanoate transport via vectoral Co-A coupling), EC 6.2.1.2, 6.2.1.3
   ATP [cytosol] + CoA [cytosol] + H+ [extracellular space] + ocdca [extracellular space] → PPi [cytosol] + 2 H+ [cytosol] + AMP [cytosol] + strcoa [cytosol]
   Genes: k141_41275_1742_87

17. fatty-acid-CoA ligase (octadecenoate transport via vectoral Co-A coupling), EC 6.2.1.2, 6.2.1.3
   ATP [cytosol] + CoA [cytosol] + H+ [extracellular space] + octadecenoate [extracellular space] → PPi [cytosol] + H+ [cytosol] + AMP [cytosol] + Octadecenoyl-CoA [cytosol]
   Genes: k141_41275_1742_87

18. fatty-acid-CoA ligase (hexanoate transport via vectoral Co-A coupling), EC 6.2.1.2, 6.2.1.3
   ATP [cytosol] + CoA [cytosol] + H+ [extracellular space] + Hexanoate [extracellular space] → PPi [cytosol] + 2 H+ [cytosol] + AMP [cytosol] + Hexanoyl-CoA [cytosol]
   Genes: k141_41275_1742_87

19. fatty-acid-CoA ligase (octanoate transport via vectoral Co-A coupling), EC 6.2.1.2, 6.2.1.3
   ATP [cytosol] + CoA [cytosol] + H+ [extracellular space] + octanoate [extracellular space] → PPi [cytosol] + 2 H+ [cytosol] + AMP [cytosol] + Octanoyl-CoA [cytosol]
   Genes: k141_41275_1742_87

20. octanoyl-CoA ligase, EC 6.2.1.2, 6.2.1.3
   ATP + CoA + octanoate → PPi + H+ + AMP + Octanoyl-CoA  (cytosol)
   Genes: k141_41275_1742_87
   MetaNetX MNXR99205

21. fatty-acid--CoA ligase (octadecynoate), EC 6.2.1.2, 6.2.1.3
   ATP + CoA + octadecynoate → PPi + AMP + Octadecynoyl-CoA  (cytosol)
   Genes: k141_41275_1742_87

22. acyl-coenzyme A ligase, EC 6.2.1.2, 6.2.1.3
   ATP + CoA + ocdca → PPi + H+ + AMP + strcoa  (cytosol)
   Genes: k141_41275_1742_87
   MetaNetX MNXR99164

23. acyl-coenzyme A ligase, EC 6.2.1.2, 6.2.1.3
   ATP + CoA + ddca → PPi + H+ + AMP + Lauroyl-CoA  (cytosol)
   Genes: k141_41275_1742_87
   MetaNetX MNXR120051

24. fatty-acid--CoA ligase (decanoate), peroxisomal, EC 6.2.1.2, 6.2.1.3
   ATP + CoA + Decanoate → PPi + H+ + AMP + Decanoyl-CoA  (cytosol)
   Genes: k141_41275_1742_87
   MetaNetX MNXR118203

25. fatty-acid--CoA ligase (Iso-C16:1), EC 6.2.1.2, 6.2.1.3
   ATP + CoA + Fatty acid (Iso-C16:1) ⇌ PPi + H+ + AMP + Iso-C16:1 CoA  (cytosol)
   Genes: k141_41275_1742_87

26. fatty-acid--CoA ligase (anteiso-C17:1), EC 6.2.1.2, 6.2.1.3
   ATP + CoA + Fatty acid (Anteiso-C17:1) ⇌ PPi + H+ + AMP + Anteiso-C17:1 CoA  (cytosol)
   Genes: k141_41275_1742_87

27. fatty-acid--CoA ligase (Iso-C17:1), EC 6.2.1.2, 6.2.1.3
   ATP + CoA + Fatty acid (Iso-C17:1) ⇌ PPi + H+ + AMP + Iso-C17:1 CoA  (cytosol)
   Genes: k141_41275_1742_87

28. fatty-acid--CoA ligase (Iso-C14:0), EC 6.2.1.2, 6.2.1.3
   ATP + CoA + fa1 → PPi + AMP + Iso-C14:0 CoA  (cytosol)
   Genes: k141_41275_1742_87

29. fatty-acid--CoA ligase (anteiso-C15:0), EC 6.2.1.2, 6.2.1.3
   ATP + CoA + fa4 → PPi + AMP + Anteiso-C15:0 CoA  (cytosol)
   Genes: k141_41275_1742_87

30. fatty-acid--CoA ligase (Iso-C15:0), EC 6.2.1.2, 6.2.1.3
   ATP + CoA + fa3 → PPi + AMP + Iso-C15:0 CoA  (cytosol)
   Genes: k141_41275_1742_87

31. fatty-acid--CoA ligase (Iso-C16:0), EC 6.2.1.2, 6.2.1.3
   ATP + CoA + fa6 → PPi + AMP + Iso-C16:0 CoA  (cytosol)
   Genes: k141_41275_1742_87

32. fatty-acid--CoA ligase (Iso-C17:0), EC 6.2.1.2, 6.2.1.3
   ATP + CoA + fa11 → PPi + AMP + Iso-C17:0 CoA  (cytosol)
   Genes: k141_41275_1742_87

33. acyl coa transferase (c18:1(c9)), EC 6.2.1.2, 6.2.1.3
   ATP + CoA + Oleate → PPi + H+ + AMP + cis-octadec-9-enoyl-coa  (cytosol)
   Genes: k141_41275_1742_87
   MetaNetX MNXR122919

Subsystem: wax esters biosynthesis II